# Metabolic pathways - Pseudomonas hamedanensis (part 4 of 9)
KEGG pathway phv01100
Organism: Pseudomonas hamedanensis (Prokaryotes > Bacteria > other Gammaproteobacteria > Pseudomonas)
Derived from the reference map by orthology, which does not show that the pathway is active here.
Only part of this genome's gene assignments is listed here.

[Histidine degradation, histidine => N-formiminoglutamate => glutamate (module M00045, complete in this genome)]
3. 4-Imidazolone-5-propanoate <=> N-Formimino-L-glutamate. 4-Imidazolone-5-propanoate + H2O <=> N-Formimino-L-glutamate (R02288, EC 3.5.2.7). Catalysed by imidazolonepropionase: hutI (HU739_015745).
4. N-Formimino-L-glutamate <=> N-Formyl-L-glutamate. N-Formimino-L-glutamate + H2O <=> N-Formyl-L-glutamate + Ammonia (R02286, EC 3.5.3.13). Catalysed by formimidoylglutamate deiminase: HU739_015795.
5. N-Formyl-L-glutamate <=> L-Glutamate. N-Formyl-L-glutamate + H2O <=> Formate + L-Glutamate (R00525, EC 3.5.1.68). Catalysed by N-formylglutamate deformylase: hutG (HU739_015740).

[NAD biosynthesis, aspartate => quinolinate => NAD (module M00115, complete in this genome)]
1. L-Aspartate <=> Iminoaspartate. L-Aspartate + Oxygen <=> Iminoaspartate + Hydrogen peroxide (R00481, EC 1.4.3.16). Catalysed by L-aspartate oxidase: nadB (HU739_010790).
2. Iminoaspartate <=> Quinolinate. Quinolinate + 2 H2O + Orthophosphate <=> Iminoaspartate + Glycerone phosphate (R04292, EC 2.5.1.72). Catalysed by quinolinate synthase: nadA (HU739_022655).
3. Quinolinate <=> Nicotinate D-ribonucleotide. Nicotinate D-ribonucleotide + Diphosphate + CO2 <=> Quinolinate + 5-Phospho-alpha-D-ribose 1-diphosphate (R03348, EC 2.4.2.19). Catalysed by nicotinate-nucleotide pyrophosphorylase (carboxylating): nadC (HU739_013560).
4. Nicotinate D-ribonucleotide <=> Deamino-NAD+. ATP + Nicotinate D-ribonucleotide <=> Diphosphate + Deamino-NAD+ (R03005, EC 2.7.7.18). Catalysed by nicotinate-nucleotide adenylyltransferase: nadD (HU739_025530).
5. Deamino-NAD+ <=> NAD+. ATP + Deamino-NAD+ + Ammonia <=> AMP + Diphosphate + NAD+ (R00189, EC 6.3.1.5). Catalysed by NAD+ synthase: nadE (HU739_014780).

[Pantothenate biosynthesis, valine/L-aspartate => pantothenate (module M00119, complete in this genome)]
1. L-Valine <=> 3-Methyl-2-oxobutanoic acid. Reaction R01214 (HU739_001965), as in step 5 of module M00019.
2. 3-Methyl-2-oxobutanoic acid <=> 2-Dehydropantoate. 5,10-Methylenetetrahydrofolate + 3-Methyl-2-oxobutanoic acid + H2O <=> Tetrahydrofolate + 2-Dehydropantoate (R01226, EC 2.1.2.11). Catalysed by 3-methyl-2-oxobutanoate hydroxymethyltransferase: panB (HU739_016565), panB (HU739_024760).
3. 2-Dehydropantoate <=> (R)-Pantoate. (R)-Pantoate + NADP+ <=> 2-Dehydropantoate + NADPH + H+ (R02472, EC 1.1.1.169). Catalysed by 2-dehydropantoate 2-reductase: HU739_020680, HU739_022780.
4. New starting compound: L-Aspartate <=> beta-Alanine. L-Aspartate <=> beta-Alanine + CO2 (R00489, EC 4.1.1.11). Catalysed by aspartate 1-decarboxylase: HU739_024770.
5. (R)-Pantoate + beta-Alanine <=> Pantothenate. ATP + (R)-Pantoate + beta-Alanine <=> AMP + Diphosphate + Pantothenate (R02473, EC 6.3.2.1). Catalysed by pantoate--beta-alanine ligase: panC (HU739_024765).

[Coenzyme A biosynthesis, pantothenate => CoA (module M00120, complete in this genome)]
1. Pantothenate <=> D-4'-Phosphopantothenate. ATP + Pantothenate <=> ADP + D-4'-Phosphopantothenate (R03018, EC 2.7.1.33). Catalysed by type III pantothenate kinase: HU739_026200.
2. D-4'-Phosphopantothenate <=> (R)-4'-Phosphopantothenoyl-L-cysteine. CTP + D-4'-Phosphopantothenate + L-Cysteine <=> CMP + Diphosphate + (R)-4'-Phosphopantothenoyl-L-cysteine (R04231, EC 6.3.2.5). Catalysed by phosphopantothenoylcysteine decarboxylase / phosphopantothenate---cysteine ligase: coaBC (HU739_018585).
3. (R)-4'-Phosphopantothenoyl-L-cysteine <=> Pantetheine 4'-phosphate. (R)-4'-Phosphopantothenoyl-L-cysteine <=> Pantetheine 4'-phosphate + CO2 (R03269, EC 4.1.1.36). Catalysed by phosphopantothenoylcysteine decarboxylase / phosphopantothenate---cysteine ligase: coaBC.
4. Pantetheine 4'-phosphate <=> Dephospho-CoA. ATP + Pantetheine 4'-phosphate <=> Diphosphate + Dephospho-CoA (R03035, EC 2.7.7.3). Catalysed by pantetheine-phosphate adenylyltransferase: coaD (HU739_019490).
5. Dephospho-CoA <=> CoA. ATP + Dephospho-CoA <=> ADP + CoA (R00130, EC 2.7.1.24). Catalysed by dephospho-CoA kinase: coaE (HU739_024825).

[Biotin biosynthesis, pimeloyl-ACP/CoA => biotin (module M00123, complete in this genome)]
1. Pimeloyl-[acyl-carrier protein] <=> 8-Amino-7-oxononanoate. Pimeloyl-[acyl-carrier protein] + L-Alanine <=> 8-Amino-7-oxononanoate + Acyl-carrier protein + CO2 (R10124, EC 2.3.1.47). Catalysed by 8-amino-7-oxononanoate synthase: bioF (HU739_026635).
2. New starting compound: Pimeloyl-CoA <=> 8-Amino-7-oxononanoate. Pimeloyl-CoA + L-Alanine <=> 8-Amino-7-oxononanoate + CoA + CO2 (R03210, EC 2.3.1.47). Catalysed by 8-amino-7-oxononanoate synthase: bioF.
3. 8-Amino-7-oxononanoate <=> 7,8-Diaminononanoate. S-Adenosyl-L-methionine + 8-Amino-7-oxononanoate <=> S-Adenosyl-4-methylthio-2-oxobutanoate + 7,8-Diaminononanoate (R03231, EC 2.6.1.62). Catalysed by adenosylmethionine---8-amino-7-oxononanoate aminotransferase: HU739_019775.
4. 7,8-Diaminononanoate <=> Dethiobiotin. ATP + 7,8-Diaminononanoate + CO2 <=> ADP + Orthophosphate + Dethiobiotin (R03182, EC 6.3.3.3). Catalysed by dethiobiotin synthetase: bioD (HU739_026620).
5. Dethiobiotin <=> Biotin. Dethiobiotin + Sulfur donor + 2 S-Adenosyl-L-methionine + 2 e- + 2 H+ <=> Biotin + 2 L-Methionine + 2 5'-Deoxyadenosine (R01078, EC 2.8.1.6). Catalysed by biotin synthase: bioB (HU739_026640).

[Galactonate degradation, De Ley-Doudoroff pathway, galactonate => glycerate-3P (module M00552, complete in this genome)]
1. D-Galactonate <=> 2-Dehydro-3-deoxy-D-galactonate. D-Galactonate <=> 2-Dehydro-3-deoxy-D-galactonate + H2O (R03033, EC 4.2.1.6). Catalysed by galactonate dehydratase: dgoD (HU739_021215).
2. 2-Dehydro-3-deoxy-D-galactonate <=> 2-Dehydro-3-deoxy-6-phospho-D-galactonate. ATP + 2-Dehydro-3-deoxy-D-galactonate <=> ADP + 2-Dehydro-3-deoxy-6-phospho-D-galactonate (R03387, EC 2.7.1.58). Catalysed by 2-dehydro-3-deoxygalactonokinase: HU739_021225.
3. 2-Dehydro-3-deoxy-6-phospho-D-galactonate <=> D-Glyceraldehyde 3-phosphate. 2-Dehydro-3-deoxy-6-phospho-D-galactonate <=> Pyruvate + D-Glyceraldehyde 3-phosphate (R01064, EC 4.1.2.21). Catalysed by 2-dehydro-3-deoxyphosphogalactonate aldolase: HU739_021220.
4. D-Glyceraldehyde 3-phosphate <=> 3-Phospho-D-glyceroyl phosphate. Reaction R01061 (HU739_000295, gap), as in step 5 of module M00003.
5. 3-Phospho-D-glyceroyl phosphate <=> 3-Phospho-D-glycerate. Reaction R01512 (HU739_019905), as in step 4 of module M00003.

[Arginine succinyltransferase pathway, arginine => glutamate (module M00879, complete in this genome)]
1. L-Arginine <=> N2-Succinyl-L-arginine. Succinyl-CoA + L-Arginine <=> CoA + N2-Succinyl-L-arginine (R00832, EC 2.3.1.109). Catalysed by arginine N-succinyltransferase: HU739_007215, astA (HU739_007220), astA (HU739_022070), aruF (HU739_022075).
2. N2-Succinyl-L-arginine <=> N2-Succinyl-L-ornithine. N2-Succinyl-L-arginine + 2 H2O <=> N2-Succinyl-L-ornithine + CO2 + 2 Ammonia (R04189, EC 3.5.3.23). Catalysed by succinylarginine dihydrolase: astB (HU739_022060).
3. N2-Succinyl-L-ornithine <=> N-Succinyl-L-glutamate 5-semialdehyde. N2-Succinyl-L-ornithine + 2-Oxoglutarate <=> N-Succinyl-L-glutamate 5-semialdehyde + L-Glutamate (R04217, EC 2.6.1.81). Catalysed by succinylornithine aminotransferase: HU739_022080.
4. N-Succinyl-L-glutamate 5-semialdehyde <=> N-Succinyl-L-glutamate. N-Succinyl-L-glutamate 5-semialdehyde + NAD+ + H2O <=> N-Succinyl-L-glutamate + NADH + H+ (R05049, EC 1.2.1.71). Catalysed by succinylglutamic semialdehyde dehydrogenase: astD (HU739_022065).
5. N-Succinyl-L-glutamate <=> L-Glutamate. N-Succinyl-L-glutamate + H2O <=> L-Glutamate + Succinate (R00411, EC 3.5.1.96). Catalysed by succinylglutamate desuccinylase: astE (HU739_022050).

[Molybdenum cofactor biosynthesis, GTP => molybdenum cofactor (module M00880, complete in this genome)]
1. GTP <=> (8S)-3',8-Cyclo-7,8-dihydroguanosine 5'-triphosphate. GTP + S-Adenosyl-L-methionine + Reduced acceptor <=> (8S)-3',8-Cyclo-7,8-dihydroguanosine 5'-triphosphate + 5'-Deoxyadenosine + L-Methionine + Acceptor (R09394, EC 4.1.99.22). Catalysed by GTP 3',8-cyclase: moaA (HU739_006880), HU739_021335.
2. (8S)-3',8-Cyclo-7,8-dihydroguanosine 5'-triphosphate <=> Precursor Z. (8S)-3',8-Cyclo-7,8-dihydroguanosine 5'-triphosphate + H2O <=> Precursor Z + Diphosphate (R11372, EC 4.6.1.17). Catalysed by cyclic pyranopterin monophosphate synthase: moaC (HU739_012690).
3. Precursor Z <=> Molybdopterin. Precursor Z + 2 Thiocarboxy-[sulfur-carrier protein] <=> Molybdopterin + 2 Sulfur-carrier protein (R09395, EC 2.8.1.12). Catalysed by molybdopterin synthase catalytic subunit: moaE (HU739_012680).
4. Molybdopterin <=> Adenylated molybdopterin. ATP + Molybdopterin <=> Diphosphate + Adenylated molybdopterin (R09726, EC 2.7.7.75). Catalysed by molybdopterin adenylyltransferase: moaB (HU739_020455).
5. Adenylated molybdopterin <=> Molybdoenzyme molybdenum cofactor. Adenylated molybdopterin + Molybdate <=> Molybdoenzyme molybdenum cofactor + AMP + H2O (R09735, EC 2.10.1.1). Catalysed by molybdopterin molybdotransferase: HU739_020450.

[Adenine ribonucleotide biosynthesis, IMP => ADP,ATP (module M00049, complete in this genome)]
1. IMP <=> N6-(1,2-Dicarboxyethyl)-AMP. GTP + IMP + L-Aspartate <=> GDP + Orthophosphate + N6-(1,2-Dicarboxyethyl)-AMP (R01135, EC 6.3.4.4). Catalysed by adenylosuccinate synthase: HU739_014900.
2. N6-(1,2-Dicarboxyethyl)-AMP <=> AMP. N6-(1,2-Dicarboxyethyl)-AMP <=> Fumarate + AMP (R01083, EC 4.3.2.2). Catalysed by adenylosuccinate lyase: purB.
3. AMP <=> ADP. ATP + AMP <=> 2 ADP (R00127, EC 2.7.4.3). Catalysed by adenylate kinase: adk (HU739_012160).
4. ADP <=> ATP. ATP + NDP <=> ADP + Nucleoside triphosphate (R00331, EC 2.7.4.6). Catalysed by nucleoside-diphosphate kinase: ndk.

[CMP-KDO biosynthesis, ribulose-5P => CMP-KDO (module M00063, complete in this genome)]
1. D-Ribulose 5-phosphate <=> D-Arabinose 5-phosphate. D-Arabinose 5-phosphate <=> D-Ribulose 5-phosphate (R01530, EC 5.3.1.13). Catalysed by arabinose-5-phosphate isomerase: HU739_013180.
2. D-Arabinose 5-phosphate <=> 3-Deoxy-D-manno-octulosonate 8-phosphate. 3-Deoxy-D-manno-octulosonate 8-phosphate + Orthophosphate <=> Phosphoenolpyruvate + D-Arabinose 5-phosphate + H2O (R03254, EC 2.5.1.55). Catalysed by 2-dehydro-3-deoxyphosphooctonate aldolase (KDO 8-P synthase): kdsA (HU739_011915).
3. 3-Deoxy-D-manno-octulosonate 8-phosphate <=> 3-Deoxy-D-manno-octulosonate. 3-Deoxy-D-manno-octulosonate 8-phosphate + H2O <=> 3-Deoxy-D-manno-octulosonate + Orthophosphate (R03350, EC 3.1.3.45). Catalysed by 3-deoxy-D-manno-octulosonate 8-phosphate phosphatase (KDO 8-P phosphatase): HU739_013185.
4. 3-Deoxy-D-manno-octulosonate <=> CMP-3-deoxy-D-manno-octulosonate. CTP + 3-Deoxy-D-manno-octulosonate <=> Diphosphate + CMP-3-deoxy-D-manno-octulosonate (R03351, EC 2.7.7.38). Catalysed by 3-deoxy-manno-octulosonate cytidylyltransferase (CMP-KDO synthetase): kdsB (HU739_021465).

[Entner-Doudoroff pathway, glucose-6P => glyceraldehyde-3P + pyruvate (module M00008, complete in this genome)]
1. beta-D-Glucose 6-phosphate <=> D-Glucono-1,5-lactone 6-phosphate. Reaction R02736 (zwf), as in step 1 of module M00004.
2. D-Glucono-1,5-lactone 6-phosphate <=> 6-Phospho-D-gluconate. Reaction R02035 (pgl, HU739_004345, HU739_005665), as in step 2 of module M00004.
3. 6-Phospho-D-gluconate <=> 2-Dehydro-3-deoxy-6-phospho-D-gluconate. 6-Phospho-D-gluconate <=> 2-Dehydro-3-deoxy-6-phospho-D-gluconate + H2O (R02036, EC 4.2.1.12). Catalysed by phosphogluconate dehydratase: edd (HU739_022545).
4. 2-Dehydro-3-deoxy-6-phospho-D-gluconate <=> D-Glyceraldehyde 3-phosphate + Pyruvate (R05605, EC 4.1.2.14). Catalysed by 2-dehydro-3-deoxyphosphogluconate aldolase / (4S)-4-hydroxy-2-oxoglutarate aldolase: HU739_022475.

[Assimilatory sulfate reduction, sulfate => H2S (module M00176, complete in this genome)]
1. Sulfate <=> Adenylyl sulfate. ATP + Sulfate <=> Diphosphate + Adenylyl sulfate (R00529, EC 2.7.7.4). Catalysed by bifunctional enzyme CysN/CysC: cysN (HU739_013100); sulfate adenylyltransferase subunit 2: cysD (HU739_013105).
2. Adenylyl sulfate <=> 3'-Phosphoadenylyl sulfate. ATP + Adenylyl sulfate <=> ADP + 3'-Phosphoadenylyl sulfate (R00509, EC 2.7.1.25). Catalysed by adenylylsulfate kinase: cysC (HU739_020870); bifunctional enzyme CysN/CysC: cysN.
3. 3'-Phosphoadenylyl sulfate <=> Sulfite. Thioredoxin + 3'-Phosphoadenylyl sulfate <=> Thioredoxin disulfide + Sulfite + Adenosine 3',5'-bisphosphate (R02021, EC 1.8.4.8). Catalysed by phosphoadenosine phosphosulfate reductase: HU739_008800.
4. Sulfite <=> Hydrogen sulfide. Hydrogen sulfide + 3 NADP+ + 3 H2O <=> Sulfite + 3 NADPH + 3 H+ (R00858, EC 1.8.1.2). Catalysed by sulfite reductase (NADPH) flavoprotein alpha-component: HU739_013505; sulfite reductase (NADPH) hemoprotein beta-component: HU739_003000.

[Glycine cleavage system (module M00621, complete in this genome)]
1. Glycine + Lipoylprotein <=> [Protein]-S8-aminomethyldihydrolipoyllysine + CO2 (R03425, EC 1.4.4.2). Catalysed by glycine cleavage system P protein (glycine dehydrogenase): gcvP (HU739_022630).
2. [Protein]-S8-aminomethyldihydrolipoyllysine + Tetrahydrofolate <=> Dihydrolipoylprotein + 5,10-Methylenetetrahydrofolate + Ammonia (R04125, EC 2.1.2.10). Catalysed by glycine cleavage system T protein (aminomethyltransferase): gcvT (HU739_019115), gcvT (HU739_022640).
3. Dihydrolipoylprotein <=> Lipoylprotein. Dihydrolipoylprotein + NAD+ <=> Lipoylprotein + NADH + H+ (R03815, EC 1.8.1.4). Catalysed by dihydrolipoyl dehydrogenase: lpdA.
4. From the substrate of step 2: Glycine + Tetrahydrofolate <=> Ammonia + 5,10-Methylenetetrahydrofolate. Glycine + Tetrahydrofolate + NAD+ <=> 5,10-Methylenetetrahydrofolate + Ammonia + CO2 + NADH + H+ (R01221, EC 1.4.1.27). Catalysed by glycine cleavage system P protein (glycine dehydrogenase): gcvP; dihydrolipoyl dehydrogenase: lpdA; glycine cleavage system T protein (aminomethyltransferase): gcvT; glycine cleavage system H protein: gcvH (HU739_019120), gcvH (HU739_022625).

[Leucine biosynthesis, 2-oxoisovalerate => 2-oxoisocaproate (module M00432, complete in this genome)]
1. 3-Methyl-2-oxobutanoic acid + Acetyl-CoA <=> alpha-Isopropylmalate. alpha-Isopropylmalate + CoA <=> Acetyl-CoA + 3-Methyl-2-oxobutanoic acid + H2O (R01213, EC 2.3.3.13). Catalysed by 2-isopropylmalate synthase: leuA (HU739_023645).
2. alpha-Isopropylmalate => (2R,3S)-3-Isopropylmalate. alpha-Isopropylmalate <=> 2-Isopropylmaleate + H2O (R03968, EC 4.2.1.33). Catalysed by 3-isopropylmalate/(R)-2-methylmalate dehydratase large subunit: leuC (HU739_008135); 3-isopropylmalate/(R)-2-methylmalate dehydratase small subunit: leuD (HU739_008130). Then: (2R,3S)-3-Isopropylmalate <=> 2-Isopropylmaleate + H2O (R04001, EC 4.2.1.33). Catalysed by 3-isopropylmalate/(R)-2-methylmalate dehydratase large subunit: leuC; 3-isopropylmalate/(R)-2-methylmalate dehydratase small subunit: leuD.
3. (2R,3S)-3-Isopropylmalate <=> 4-Methyl-2-oxopentanoate. (2R,3S)-3-Isopropylmalate + NAD+ <=> (2S)-2-Isopropyl-3-oxosuccinate + NADH + H+ (R04426, EC 1.1.1.85). Catalysed by 3-isopropylmalate dehydrogenase: leuB (HU739_008120). Then: 4-Methyl-2-oxopentanoate + CO2 <=> (2S)-2-Isopropyl-3-oxosuccinate (R01652). Non-enzymatic.

[Fatty acid biosynthesis, initiation (module M00082, complete in this genome)]
1. Acetyl-CoA <=> Malonyl-CoA. ATP + Acetyl-CoA + HCO3- <=> ADP + Orthophosphate + Malonyl-CoA (R00742, EC 6.4.1.2). Catalysed by acetyl-CoA carboxylase, biotin carboxylase subunit: accC (HU739_014440); acetyl-CoA carboxylase carboxyl transferase subunit alpha: HU739_011930; acetyl-CoA carboxylase carboxyl transferase subunit beta: accD (HU739_008090); acetyl-CoA carboxylase biotin carboxyl carrier protein: accB (HU739_014435).
2. Malonyl-CoA <=> Malonyl-[acyl-carrier protein]. Malonyl-CoA + Acyl-carrier protein <=> CoA + Malonyl-[acyl-carrier protein] (R01626, EC 2.3.1.39). Catalysed by [acyl-carrier-protein] S-malonyltransferase: fabD (HU739_021390).
3. From the substrate of step 1: Acetyl-CoA <=> Acetyl-[acyl-carrier protein]. Reaction R01624.
4. Acetyl-[acyl-carrier protein] + Malonyl-[acyl-carrier protein] <=> Acetoacetyl-[acp]. Reaction R04355 (HU739_015430, fabB, HU739_015445, fabF), as in step 1 of module M00083.
Alternative to steps 3-4: Acetyl-CoA + Malonyl-[acyl-carrier protein] <=> Acetoacetyl-[acp]. Acetyl-CoA + Malonyl-[acyl-carrier protein] <=> Acetoacetyl-[acp] + CoA + CO2 (R10707, EC 2.3.1.180). Catalysed by 3-oxoacyl-[acyl-carrier-protein] synthase III: HU739_009985.

[dTDP-L-Rha biosynthesis, Glc-1P => dTDP-L-Rha (module M00793, complete in this genome)]
1. D-Glucose 1-phosphate <=> dTDP-glucose. dTTP + D-Glucose 1-phosphate <=> Diphosphate + dTDP-glucose (R02328, EC 2.7.7.24). Catalysed by glucose-1-phosphate thymidylyltransferase: rfbA (HU739_020935).
2. dTDP-glucose <=> dTDP-4-oxo-6-deoxy-D-glucose. dTDP-glucose <=> dTDP-4-oxo-6-deoxy-D-glucose + H2O (R06513, EC 4.2.1.46). Catalysed by dTDP-glucose 4,6-dehydratase: rfbB (HU739_020945).
3. dTDP-4-oxo-6-deoxy-D-glucose <=> dTDP-4-dehydro-beta-L-rhamnose (R06514, EC 5.1.3.13). Catalysed by dTDP-4-dehydrorhamnose 3,5-epimerase: rfbC (HU739_010040), rfbC (HU739_016215).
4. dTDP-4-dehydro-beta-L-rhamnose <=> dTDP-L-rhamnose. dTDP-L-rhamnose + NADP+ <=> dTDP-4-dehydro-beta-L-rhamnose + NADPH + H+ (R02777, EC 1.1.1.133). Catalysed by dTDP-4-dehydrorhamnose reductase: rfbD (HU739_020940), HU739_025845.

[Lipoic acid biosynthesis, plants and bacteria, octanoyl-ACP => dihydrolipoyl-E2/H (module M00881, complete in this genome)]
1. Octanoyl-[acp] <=> [Lipoyl-carrier protein E2]-N6-octanoyl-L-lysine. Octanoyl-[acp] + Lipoyl-carrier protein E2 <=> [Lipoyl-carrier protein E2]-N6-octanoyl-L-lysine + Acyl-carrier protein (R12427, EC 2.3.1.181). Catalysed by lipoyl(octanoyl) transferase: lipB (HU739_025485).
2. [Lipoyl-carrier protein E2]-N6-octanoyl-L-lysine <=> Enzyme N6-(dihydrolipoyl)lysine. [Lipoyl-carrier protein E2]-N6-octanoyl-L-lysine + [Fe-S] cluster scaffold protein carrying a [4Fe-4S]2+ cluster + 2 S-Adenosyl-L-methionine + 2 Reduced [2Fe-2S] ferredoxin + 8 H+ <=> Enzyme N6-(dihydrolipoyl)lysine + [Fe-S] cluster scaffold protein + 2 Hydrogen sulfide + 4 Fe2+ + 2 L-Methionine + 2 5'-Deoxyadenosine + 2 Oxidized [2Fe-2S] ferredoxin (R12423, EC 2.8.1.8). Catalysed by lipoyl synthase: lipA (HU739_025480).
3. From the substrate of step 1: Octanoyl-[acp] <=> [Glycine cleavage system H]-N6-octanoyl-L-lysine. Octanoyl-[acp] + Glycine cleavage system H <=> [Glycine cleavage system H]-N6-octanoyl-L-lysine + Acyl-carrier protein (R12428, EC 2.3.1.181). Catalysed by lipoyl(octanoyl) transferase: lipB.
4. [Glycine cleavage system H]-N6-octanoyl-L-lysine <=> Dihydrolipoylprotein. [Glycine cleavage system H]-N6-octanoyl-L-lysine + [Fe-S] cluster scaffold protein carrying a [4Fe-4S]2+ cluster + 2 S-Adenosyl-L-methionine + 2 Reduced [2Fe-2S] ferredoxin + 8 H+ <=> Dihydrolipoylprotein + [Fe-S] cluster scaffold protein + 2 Hydrogen sulfide + 4 Fe2+ + 2 L-Methionine + 2 5'-Deoxyadenosine + 2 Oxidized [2Fe-2S] ferredoxin (R12424, EC 2.8.1.8). Catalysed by lipoyl synthase: lipA.

[Guanine ribonucleotide degradation, GMP => Urate (module M00959, complete in this genome)]
1. GMP <=> Guanosine. GMP + H2O <=> Guanosine + Orthophosphate (R01227, EC 3.1.3.5, 3.1.3.-). Catalysed by 5'-nucleotidase: HU739_020675; 5'/3'-nucleotidase: surE; GMP/IMP 5'-nucleotidase: yrfG.
2. Guanosine <=> Guanine. Guanosine + Orthophosphate <=> Guanine + alpha-D-Ribose 1-phosphate (R02147, EC 2.4.2.1). Catalysed by purine-nucleoside/S-methyl-5'-thioadenosine phosphorylase / adenosine deaminase: pgeF; purine/pyrimidine-nucleoside phosphorylase: HU739_020410.
3. Guanine <=> Xanthine. Guanine + H2O <=> Xanthine + Ammonia (R01676, EC 3.5.4.3). Catalysed by guanine deaminase: guaD (HU739_008605).
4. Xanthine <=> Urate. Reaction R02103 (HU739_007025, HU739_007020, xdhA, xdhB, paoA), as in step 7 of module M00958.

[UDP-MurNAc biosynthesis, anhMurNAc => UDP-MurNAc (module M00996, complete in this genome)]
1. 1,6-Anhydro-N-acetyl-beta-muramate <=> N-Acetylmuramic acid 6-phosphate. ATP + 1,6-Anhydro-N-acetyl-beta-muramate + H2O <=> ADP + N-Acetylmuramic acid 6-phosphate (R12755, EC 2.7.1.170). Catalysed by anhydro-N-acetylmuramic acid kinase: HU739_026245.
2. N-Acetylmuramic acid 6-phosphate <=> N-Acetylmuramate. N-Acetylmuramic acid 6-phosphate + H2O <=> N-Acetylmuramate + Orthophosphate (R11785, EC 3.1.3.105). Catalysed by N-acetyl-D-muramate 6-phosphate phosphatase: mupP (HU739_021015).
3. N-Acetylmuramate <=> N-Acetylmuramic acid alpha-1-phosphate. N-Acetylmuramate + ATP <=> N-Acetylmuramic acid alpha-1-phosphate + ADP (R11024, EC 2.7.1.221). Catalysed by N-acetylmuramate 1-kinase: HU739_026395.
4. N-Acetylmuramic acid alpha-1-phosphate <=> UDP-N-acetylmuramate. N-Acetylmuramic acid alpha-1-phosphate + UTP <=> UDP-N-acetylmuramate + Diphosphate (R11025, EC 2.7.7.99). Catalysed by N-acetyl-alpha-D-muramate 1-phosphate uridylyltransferase: HU739_026390.

[Serine biosynthesis, glycerate-3P => serine (module M00020, complete in this genome)]
1. 3-Phospho-D-glycerate <=> 3-Phosphonooxypyruvate. 3-Phospho-D-glycerate + NAD+ <=> 3-Phosphonooxypyruvate + NADH + H+ (R01513, EC 1.1.1.95). Catalysed by D-3-phosphoglycerate dehydrogenase / 2-oxoglutarate reductase: serA (HU739_019305).
2. 3-Phosphonooxypyruvate <=> O-Phospho-L-serine. O-Phospho-L-serine + 2-Oxoglutarate <=> 3-Phosphonooxypyruvate + L-Glutamate (R04173, EC 2.6.1.52). Catalysed by phosphoserine aminotransferase: serC.
3. O-Phospho-L-serine <=> L-Serine. O-Phospho-L-serine + H2O <=> L-Serine + Orthophosphate (R00582, EC 3.1.3.3). Catalysed by phosphoserine phosphatase: serB (HU739_015040); phosphoserine / homoserine phosphotransferase: thrH.

[Phenylalanine biosynthesis, chorismate => phenylpyruvate => phenylalanine (module M00024, complete in this genome)]
1. Chorismate <=> Prephenate (R01715, EC 5.4.99.5). Catalysed by chorismate mutase: HU739_001715; chorismate mutase / prephenate dehydratase: pheA (HU739_020985).
2. Prephenate <=> Phenylpyruvate. Prephenate <=> Phenylpyruvate + H2O + CO2 (R01373, EC 4.2.1.51, 4.2.1.91). Catalysed by cyclohexadienyl dehydratase: HU739_000505; chorismate mutase / prephenate dehydratase: pheA.
3. Phenylpyruvate <=> L-Phenylalanine. L-Phenylalanine + 2-Oxoglutarate <=> Phenylpyruvate + L-Glutamate (R00694, EC 2.6.1.1, 2.6.1.57, 2.6.1.9). Catalysed by aspartate aminotransferase: HU739_010115; histidinol-phosphate aminotransferase: hisC; aromatic-amino-acid transaminase: HU739_008205.

[Tyrosine biosynthesis, chorismate => arogenate => tyrosine (module M00040, complete in this genome)]
1. Chorismate <=> Prephenate. Reaction R01715 (HU739_001715, pheA), as in step 1 of module M00024.
2. Prephenate <=> L-Arogenate. Oxaloacetate + L-Arogenate <=> L-Aspartate + Prephenate (R01731, EC 2.6.1.57). Catalysed by aromatic-amino-acid transaminase: HU739_008205.
3. L-Arogenate <=> L-Tyrosine. L-Arogenate + NAD+ <=> L-Tyrosine + CO2 + NADH + H+ (R00732, EC 1.3.1.43). Catalysed by cyclohexadieny/prephenate dehydrogenase / 3-phosphoshikimate 1-carboxyvinyltransferase: HU739_020975.

[Proline biosynthesis, glutamate => proline (module M00015, complete in this genome)]
1. L-Glutamate <=> L-Glutamyl 5-phosphate. ATP + L-Glutamate <=> ADP + L-Glutamyl 5-phosphate (R00239, EC 2.7.2.11). Catalysed by glutamate 5-kinase: proB (HU739_025005).
2. L-Glutamyl 5-phosphate <=> L-Glutamate 5-semialdehyde. L-Glutamate 5-semialdehyde + Orthophosphate + NADP+ <=> L-Glutamyl 5-phosphate + NADPH + H+ (R03313, EC 1.2.1.41). Catalysed by glutamate-5-semialdehyde dehydrogenase: HU739_006290, HU739_025535.
3. L-Glutamate 5-semialdehyde <=> (S)-1-Pyrroline-5-carboxylate. L-Glutamate 5-semialdehyde <=> (S)-1-Pyrroline-5-carboxylate + H2O (R03314). Non-enzymatic.
4. (S)-1-Pyrroline-5-carboxylate <=> L-Proline. L-Proline + NADP+ <=> (S)-1-Pyrroline-5-carboxylate + NADPH + H+ (R01251, EC 1.5.1.2). Catalysed by pyrroline-5-carboxylate reductase: HU739_019620.

[UDP-Glc biosynthesis, Glc => UDP-Glc (module M00549, complete in this genome)]
1. alpha-D-Glucose <=> alpha-D-Glucose 6-phosphate. ATP + alpha-D-Glucose <=> ADP + alpha-D-Glucose 6-phosphate (R01786, EC 2.7.1.2). Catalysed by glucokinase: HU739_022540.
2. alpha-D-Glucose 6-phosphate <=> D-Glucose 1-phosphate. D-Glucose 1-phosphate <=> alpha-D-Glucose 6-phosphate (R00959, EC 5.4.2.2). Catalysed by phosphoglucomutase: pgm (HU739_003945); phosphomannomutase / phosphoglucomutase: HU739_018575.
3. D-Glucose 1-phosphate <=> UDP-glucose. UTP + D-Glucose 1-phosphate <=> Diphosphate + UDP-glucose (R00289, EC 2.7.7.9). Catalysed by UTP--glucose-1-phosphate uridylyltransferase: galU (HU739_000440), galU (HU739_003480).

[Betaine biosynthesis, choline => betaine (module M00555, complete in this genome)]
1. Choline <=> Betaine aldehyde. Choline + Acceptor <=> Betaine aldehyde + Reduced acceptor (R01025, EC 1.1.99.1). Catalysed by choline dehydrogenase: betA (HU739_020005).
2. Betaine aldehyde <=> Betaine. Betaine aldehyde + NAD+ + H2O <=> Betaine + NADH + 2 H+ (R02565, EC 1.2.1.8). Catalysed by betaine-aldehyde dehydrogenase: betB (HU739_020010), HU739_023015. Alternatively: Betaine aldehyde + NADP+ + H2O <=> Betaine + NADPH + 2 H+ (R02566, EC 1.2.1.8). Catalysed by betaine-aldehyde dehydrogenase: betB, HU739_023015.

[Assimilatory nitrate reduction, nitrate => ammonia (module M00531, complete in this genome)]
1. Nitrate <=> Nitrite. Nitrite + Acceptor + H2O <=> Nitrate + Reduced acceptor (R00798, EC 1.7.99.-). Catalysed by assimilatory nitrate reductase catalytic subunit: HU739_008680.
2. Nitrite <=> Ammonia. Ammonia + 3 NAD+ + 2 H2O <=> Nitrite + 3 NADH + 3 H+ (R00787, EC 1.7.1.4). Catalysed by nitrite reductase [NAD(P)H] small subunit: nirD (HU739_008675); nitrite reductase [NAD(P)H] large subunit: nirB (HU739_008670). Alternatively: Ammonia + 3 NADP+ + 2 H2O <=> Nitrite + 3 NADPH + 3 H+ (R00789, EC 1.7.1.4). Catalysed by nitrite reductase [NAD(P)H] small subunit: nirD; nitrite reductase [NAD(P)H] large subunit: nirB.

[Phosphatidylethanolamine (PE) biosynthesis, PA => PS => PE (module M00093, complete in this genome)]
1. Phosphatidate <=> CDP-diacylglycerol. CTP + Phosphatidate <=> Diphosphate + CDP-diacylglycerol (R01799, EC 2.7.7.41). Catalysed by phosphatidate cytidylyltransferase: HU739_011985.
2. CDP-diacylglycerol <=> Phosphatidylserine. CDP-diacylglycerol + L-Serine <=> CMP + Phosphatidylserine (R01800, EC 2.7.8.8). Catalysed by CDP-diacylglycerol---serine O-phosphatidyltransferase: pssA (HU739_004600); CDP-diacylglycerol---serine O-phosphatidyltransferase: pssA (HU739_024630).
3. Phosphatidylserine <=> Phosphatidylethanolamine. Phosphatidylserine <=> Phosphatidylethanolamine + CO2 (R02055, EC 4.1.1.65). Catalysed by phosphatidylserine decarboxylase: psd (HU739_015030).

[Arginine biosynthesis, ornithine => arginine (module M00844, complete in this genome)]
1. Carbamoyl phosphate + L-Ornithine <=> L-Citrulline. Carbamoyl phosphate + L-Ornithine <=> Orthophosphate + L-Citrulline (R01398, EC 2.1.3.3). Catalysed by ornithine carbamoyltransferase: HU739_022605, argF (HU739_023295).
2. L-Citrulline + L-Aspartate <=> N-(L-Arginino)succinate. ATP + L-Citrulline + L-Aspartate <=> AMP + Diphosphate + N-(L-Arginino)succinate (R01954, EC 6.3.4.5). Catalysed by argininosuccinate synthase: HU739_023245.
3. N-(L-Arginino)succinate <=> L-Arginine + Fumarate. N-(L-Arginino)succinate <=> Fumarate + L-Arginine (R01086, EC 4.3.2.1). Catalysed by argininosuccinate lyase: argH (HU739_018855).

[UDP-QuiNAc biosynthesis, UDP-GlcNAc => UDP-QuiNAc (module M01009, complete in this genome)]
1. UDP-N-acetyl-alpha-D-glucosamine <=> UDP-2-acetamido-4-dehydro-2,6-dideoxyglucose. UDP-N-acetyl-alpha-D-glucosamine <=> UDP-2-acetamido-4-dehydro-2,6-dideoxyglucose + H2O (R10266, EC 4.2.1.135). Catalysed by UDP-N-acetylglucosamine 4,6-dehydratase: HU739_020845.
2. UDP-2-acetamido-4-dehydro-2,6-dideoxyglucose <=> UDP-2-acetamido-2,6-dideoxy-alpha-D-glucose. UDP-2-acetamido-4-dehydro-2,6-dideoxyglucose + NADPH + H+ <=> UDP-2-acetamido-2,6-dideoxy-alpha-D-glucose + NADP+ (R12556, EC 1.1.1.426). Catalysed by UDP-N-acetyl-alpha-D-quinovosamine dehydrogenase: HU739_020860. Alternatively: UDP-2-acetamido-4-dehydro-2,6-dideoxyglucose + NADH + H+ <=> UDP-2-acetamido-2,6-dideoxy-alpha-D-glucose + NAD+ (R12760, EC 1.1.1.426). Catalysed by UDP-N-acetyl-alpha-D-quinovosamine dehydrogenase: HU739_020860.

[GDP-Man biosynthesis, Fru-6P => GDP-Man (module M01000, complete in this genome)]
1. D-Fructose 6-phosphate <=> D-Mannose 6-phosphate. D-Mannose 6-phosphate <=> D-Fructose 6-phosphate (R00772, EC 5.3.1.8). Catalysed by mannose-1-phosphate guanylyltransferase / mannose-6-phosphate isomerase: HU739_012765, HU739_017835.
2. D-Mannose 6-phosphate <=> D-Mannose 1-phosphate (R01818, EC 5.4.2.8). Catalysed by phosphomannomutase / phosphoglucomutase: HU739_018575.
3. D-Mannose 1-phosphate <=> GDP-mannose. GTP + D-Mannose 1-phosphate <=> Diphosphate + GDP-mannose (R00885, EC 2.7.7.13). Catalysed by mannose-1-phosphate guanylyltransferase / mannose-6-phosphate isomerase: HU739_012765, HU739_017835.

[GDP-D-Rha biosynthesis, GDP-Man => GDP-D-Rha (module M01018, complete in this genome)]
1. GDP-mannose <=> GDP-4-dehydro-6-deoxy-D-mannose. GDP-mannose <=> GDP-4-dehydro-6-deoxy-D-mannose + H2O (R00888, EC 4.2.1.47). Catalysed by GDPmannose 4,6-dehydratase: gmd (HU739_017840).
2. GDP-4-dehydro-6-deoxy-D-mannose <=> GDP-6-deoxy-D-mannose. GDP-6-deoxy-D-mannose + NAD+ <=> GDP-4-dehydro-6-deoxy-D-mannose + NADH + H+ (R03397, EC 1.1.1.281). Catalysed by GDP-4-dehydro-6-deoxy-D-mannose reductase: HU739_017845. Alternatively: GDP-6-deoxy-D-mannose + NADP+ <=> GDP-4-dehydro-6-deoxy-D-mannose + NADPH + H+ (R03399, EC 1.1.1.281). Catalysed by GDP-4-dehydro-6-deoxy-D-mannose reductase: HU739_017845.

[Cysteine biosynthesis, serine => cysteine (module M00021, complete in this genome)]
1. L-Serine <=> O-Acetyl-L-serine. L-Serine + Acetyl-CoA <=> O-Acetyl-L-serine + CoA (R00586, EC 2.3.1.30). Catalysed by serine O-acetyltransferase: HU739_016735, cysE (HU739_023745).
2. O-Acetyl-L-serine + Hydrogen sulfide <=> L-Cysteine. O-Acetyl-L-serine + Hydrogen sulfide <=> L-Cysteine + Acetate (R00897, EC 2.5.1.47). Catalysed by cysteine synthase: cysK (HU739_010525).

[Cysteine biosynthesis, homocysteine + serine => cysteine (module M00338, complete in this genome)]
1. L-Serine + L-Homocysteine <=> L-Cystathionine. L-Serine + L-Homocysteine <=> L-Cystathionine + H2O (R01290, EC 4.2.1.22). Catalysed by cystathionine beta-synthase: HU739_005800, HU739_005855.
2. L-Cystathionine <=> L-Cysteine. L-Cystathionine + H2O <=> L-Cysteine + Ammonia + 2-Oxobutanoate (R01001, EC 4.4.1.1). Catalysed by cystathionine gamma-lyase: HU739_005805.

[Glutathione biosynthesis, glutamate => glutathione (module M00118, complete in this genome)]
1. L-Glutamate <=> gamma-L-Glutamyl-L-cysteine. ATP + L-Glutamate + L-Cysteine <=> ADP + Orthophosphate + gamma-L-Glutamyl-L-cysteine (R00894, EC 6.3.2.2). Catalysed by glutamate---cysteine ligase: gshA (HU739_016890); glutamate---cysteine ligase / carboxylate-amine ligase: HU739_006510.
2. gamma-L-Glutamyl-L-cysteine <=> Glutathione. ATP + gamma-L-Glutamyl-L-cysteine + Glycine <=> ADP + Orthophosphate + Glutathione (R00497, EC 6.3.2.3). Catalysed by glutathione synthase: gshB (HU739_019675).

[Proline degradation, proline => glutamate (module M00970, complete in this genome)]
1. L-Proline <=> (S)-1-Pyrroline-5-carboxylate. L-Proline + Quinone <=> (S)-1-Pyrroline-5-carboxylate + Hydroquinone (R01253, EC 1.5.5.2). Catalysed by RHH-type transcriptional regulator, proline utilization regulon repressor / proline dehydrogenase / delta 1-pyrroline-5-carboxylate dehydrogenase: putA (HU739_015290).
2. (S)-1-Pyrroline-5-carboxylate <=> L-Glutamate 5-semialdehyde. L-Glutamate 5-semialdehyde <=> (S)-1-Pyrroline-5-carboxylate + H2O (R03314). Non-enzymatic.
3. L-Glutamate 5-semialdehyde <=> L-Glutamate. L-Glutamate 5-semialdehyde + NADP+ + H2O <=> L-Glutamate + NADPH + H+ (R13148, EC 1.2.1.88). Catalysed by RHH-type transcriptional regulator, proline utilization regulon repressor / proline dehydrogenase / delta 1-pyrroline-5-carboxylate dehydrogenase: putA.
